Transport in Homo sapiens
Subsystem of MCF7_Zielinski_2017_core (MathCancer/PhysiCell), a genome-scale metabolic model of Homo sapiens. It holds 7 reactions and 16 genes.
The model file names no subsystems; reactions are grouped by the subsystem or pathway that their identifiers have in BiGG, VMH, KEGG or MetaCyc, so a group may be only a fragment of its pathway.

1. glucose transport (uniport)
   D-Glucose [extracellular space] <-> D-Glucose [cytosol]
   Genes: SLC2A7 or SLC2A8 or SLC2A9 or SLC2A9 or SLC2A10 or SLC2A11 or SLC2A12 or SLC2A2 or SLC2A1 or SLC2A3 or SLC2A4 or SLC2A6 or SLC2A14

2. ornithine transport via diffusion (extracellular to cytosol)
   Ornithine [extracellular space] <-> Ornithine [cytosol]
   Genes: SLC7A1 or SLC7A2 or SLC7A3

3. r0838
   Ammonium [cytosol] <-> Ammonium [mitochondrion]
   Genes: HIBCH

4. MAL Lte
   L-Malate [extracellular space] <-> L-Malate [cytosol]

5. 2AOBUTtm
   L-2-Amino-3-oxobutanoate [cytosol] <-> L-2-Amino-3-oxobutanoate [mitochondrion]

6. Kt
   potassium [cytosol] -> potassium [extracellular space]

7. R1coa_hs_ter
   R group 1 Coenzyme A homo sapiens [cytosol] <-> R group 1 Coenzyme A homo sapiens [endoplasmic reticulum]

Genes: SLC2A7, SLC2A8, SLC2A9, SLC2A10, SLC2A11, SLC2A12, SLC2A2, SLC2A1, SLC2A3, SLC2A4, SLC2A6, SLC2A14, SLC7A1, SLC7A2, SLC7A3, HIBCH